Cardiolipin Biosynthesis CL(12:0/12:0/i-14:0/a-21:0) (SMP0263713)

Organism: Mus musculus
Category: Metabolite Pathway / Metabolic

Description:
Cardiolipin (CL) is an important component of the inner mitochondrial membrane where it constitutes about 20% of the total lipid composition. It is essential for the optimal function of numerous enzymes that are involved in mitochondrial energy metabolism (Wikipedia). Cardiolipin biosynthesis occurs mainly in the mitochondria, but there also exists an alternative synthesis route for CDP-diacylglycerol that takes place in the endoplasmic reticulum. This second route may supplement this pathway. All membrane-localized enzymes are coloured dark green in the image. First, dihydroxyacetone phosphate (or glycerone phosphate) from glycolysis is used by the cytosolic enzyme glycerol-3-phosphate dehydrogenase [NAD(+)] to synthesize sn-glycerol 3-phosphate. Second, the mitochondrial outer membrane enzyme glycerol-3-phosphate acyltransferase esterifies an acyl-group to the sn-1 position of sn-glycerol 3-phosphate to form 1-acyl-sn-glycerol 3-phosphate (lysophosphatidic acid or LPA). Third, the enzyme 1-acyl-sn-glycerol-3-phosphate acyltransferase converts LPA into phosphatidic acid (PA or 1,2-diacyl-sn-glycerol 3-phosphate) by esterifying an acyl-group to the sn-2 position of the glycerol backbone. PA is then transferred to the inner mitochondrial membrane to continue cardiolipin synthesis. Fourth, magnesium-dependent phosphatidate cytidylyltransferase catalyzes the conversion of PA into CDP-diacylglycerol. Fifth, CDP-diacylglycerol--glycerol-3-phosphate 3-phosphatidyltransferase synthesizes phosphatidylglycerophosphate (PGP). Sixth, phosphatidylglycerophosphatase and protein-tyrosine phosphatase dephosphorylates PGP to form phosphatidylglycerol (PG). Last, cardiolipin synthase catalyzes the synthesis of cardiolipin by transferring a phosphatidyl group from a second CDP-diacylglycerol to PG. It requires a divalent metal cation cofactor.

References:
PMID 3027100, PMID 3755721, PMID 3015943, PMID 1721057, PMID 16682971, PMID 16141072